Weissella_confusa_MAG_01__testmultiplegenomes_RAST_fbamodel_SEED_model (TheMEMOLab/SalmonMicrobialGenomeAtlas_SMGA): Arginine and proline metabolism
Organism: Weissella confusa
6 reactions and 4 genes.
The model file names no subsystems; reactions are grouped by the subsystem or pathway that their identifiers have in BiGG, VMH, KEGG or MetaCyc, so a group may be only a fragment of its pathway.

1. Creatinine iminohydrolase (rxn02090_c0), EC 3.5.4.1, 3.5.4.21
   H2O + H+ + Creatinine ⇌ NH3 + N-Methylhydantoin  (cytosol_0)
   Genes: Weissella_confusa_MAG_01__testmultiplegenomes.RAST.CDS.74

2. L-glutamate 5-semialdehyde dehydratase (spontaneous) (rxn02374_c0)
   L-Glutamate5-semialdehyde → H2O + H+ + 1-Pyrroline-5-carboxylate  (cytosol_0)
   Genes: unknown gene

3. L-Arginine iminohydrolase (rxn00395_c0), EC 3.5.3.6
   H2O + L-Arginine → NH3 + Citrulline  (cytosol_0)
   Genes: Weissella_confusa_MAG_01__testmultiplegenomes.RAST.CDS.568

4. N-acetyl-L-citrulline amidohydrolase (rxn15972_c0), EC 3.5.1.16
   H2O + N-Acetyl-L-citrulline ⇌ Acetate + Citrulline  (cytosol_0)
   Genes: Weissella_confusa_MAG_01__testmultiplegenomes.RAST.CDS.1232

5. N2-Acetyl-L-ornithine amidohydrolase (rxn00469_c0), EC 3.5.1.14, 3.5.1.16
   H2O + N-Acetylornithine ⇌ Acetate + Ornithine  (cytosol_0)
   Genes: Weissella_confusa_MAG_01__testmultiplegenomes.RAST.CDS.1232

6. Carbamoyl-phosphate:L-ornithine carbamoyltransferase (rxn01019_c0), EC 2.1.3.3
   Ornithine + Carbamoylphosphate → Phosphate + H+ + Citrulline  (cytosol_0)
   Genes: Weissella_confusa_MAG_01__testmultiplegenomes.RAST.CDS.569

Genes: Weissella_confusa_MAG_01__testmultiplegenomes.RAST.CDS.74, Weissella_confusa_MAG_01__testmultiplegenomes.RAST.CDS.568, Weissella_confusa_MAG_01__testmultiplegenomes.RAST.CDS.1232, Weissella_confusa_MAG_01__testmultiplegenomes.RAST.CDS.569